EMBL GEMs Clostridium senegalense JC122 type strain JC122: Nitrogen metabolism
Organism: Clostridium senegalense JC122 type strain JC122
7 reactions and 8 genes.
The model file names no subsystems; reactions are grouped by the subsystem or pathway that their identifiers have in BiGG, VMH, KEGG or MetaCyc, so a group may be only a fragment of its pathway.

reaction | equation | compartment | EC | gene rule | PMID
Carbamate kinase | ATP + CO2 + Ammonium <-> ADP + Carbamoyl phosphate + 2 H+ | cytosol | 2.7.2.2 | WP_010293965.1 or WP_010296849.1 or WP_010298030.1 | -
Carboxylic acid dissociation | CO2 + H2O <-> Carbonic acid | cytosol | - | WP_010296969.1 | -
Nitric oxide dioxygenase | NADH + 2 Nitric oxide + 2 O2 -> H+ + NAD+ + 2 Nitrate | cytosol | 1.14.12.17 | WP_010298989.1 | -
Nitric oxide dioxygenase | NADPH + 2 Nitric oxide + 2 O2 -> H+ + NADP+ + 2 Nitrate | cytosol | 1.14.12.17 | WP_010298989.1 | -
Nitric oxide reductase (rubredoxin) | 2 H+ + 2 Nitric oxide + 2 Rubredoxin reduced -> H2O + Nitrous oxide + 2 Rubredoxin oxidized | cytosol | - | WP_010296937.1 and WP_010297283.1 | -
Nitrous oxide reductase (nadh) | H+ + Nitrous oxide + NADH -> H2O + NAD+ + Nitrogen | cytosol | 1.7.99.6 | WP_010295819.1 | -
Nitrite Reductase (Menaquinole-8, periplasm) | 3 Menaquinol 8 [cytosol] + 2 H+ [periplasm] + Nitrite [periplasm] -> 3 Menaquinone 8 [cytosol] + 2 H2O [periplasm] + Ammonium [periplasm] | several | - | - | -